gapfilled_cpd00002_c0 (C-CoMP-STC/GEM-mit1002): Purine metabolism
Organism: an organism or community that the file does not name
79 reactions and 54 genes.
The model file names no subsystems; reactions are grouped by the subsystem or pathway that their identifiers have in BiGG, VMH, KEGG or MetaCyc, so a group may be only a fragment of its pathway.

reaction | equation | compartment | EC | gene rule | PMID
rxn01962_c0: XTP pyrophosphohydrolase | H2O + XTP → PPi + 2 H+ + XMP | cytosol | 3.6.1.-, 3.6.1.19, 3.6.1.66 | 916 | -
rxn00917_c0: Xanthosine-5'-phosphate:L-glutamine amido-ligase (AMP-forming) | H2O + ATP + L-Glutamine + XMP → PPi + AMP + L-Glutamate + 3 H+ + GMP | cytosol | 6.3.5.2 | 2680 or 2680 | -
rxn00913_c0: Guanosine 5'-monophosphate phosphohydrolase | H2O + GMP → Phosphate + Guanosine | cytosol | 3.1.3.5 | 684 or 849 or 498 | -
rxn01226_c0: Guanosine ribohydrolase | H2O + Guanosine ⇌ D-Ribose + Guanine | cytosol | 3.2.2.1, 3.2.2.8 | 2886 | -
rxn01545_c0: Xanthosine ribohydrolase | H2O + Xanthosine ⇌ D-Ribose + XAN | cytosol | 3.2.2.1, 3.2.2.8 | 2886 | -
rxn01299_c0: Inosine ribohydrolase | H2O + Inosine ⇌ D-Ribose + HYXN | cytosol | 3.2.2.1, 3.2.2.2, 3.2.2.8 | 2886 | -
rxn00836_c0: IMP:diphosphate phospho-D-ribosyltransferase | PRPP + HYXN → PPi + H+ + IMP | cytosol | 2.4.2.8 | 1584 | -
rxn00838_c0: IMP:L-aspartate ligase (GDP-forming) | GTP + L-Aspartate + IMP → Phosphate + GDP + 2 H+ + Adenylosuccinate | cytosol | 6.3.4.4 | 516 | -
rxn00800_c0: N6-(1,2-dicarboxyethyl)AMP AMP-lyase (fumarate-forming) | Adenylosuccinate ⇌ AMP + Fumarate | cytosol | 4.3.2.2 | 1750 or 1750 | -
rxn03136_c0: 1-(5'-Phosphoribosyl)-5-amino-4-(N-succinocarboxamide)-imidazole AMP-lyase | SAICAR ⇌ H+ + Fumarate + AICAR | cytosol | 4.3.2.2 | 1750 | -
rxn03039_c0: 1-(5'-Phosphoribosyl)-5-amino-4-imidazolecarboxamide:pyrophosphate phosphoribosyltransferase | PPi + H+ + AICAR ⇌ PRPP + 5-Amino-4-imidazolecarboxyamide | cytosol | 2.4.2.7 | 2569 | -
rxn00139_c0: AMP:diphosphate phospho-D-ribosyltransferase | PRPP + Adenine → PPi + AMP + H+ | cytosol | 2.4.2.7, 2.4.2.8 | 2569 | -
rxn00790_c0: 5-phosphoribosylamine:diphosphate phospho-alpha-D-ribosyltransferase (glutamate-amidating) | H2O + L-Glutamine + PRPP → PPi + L-Glutamate + H+ + 5-Phosphoribosylamine | cytosol | 2.4.2.14 | 2439 | -
rxn02895_c0: 5-Phospho-D-ribosylamine:glycine ligase (ADP-forming) | ATP + Glycine + 5-Phosphoribosylamine → ADP + Phosphate + H+ + GAR | cytosol | 6.3.4.13 | 3840 | -
rxn03004_c0: 10-Formyltetrahydrofolate:5'-phosphoribosylglycinamide formyltransferase | 10-Formyltetrahydrofolate + GAR ⇌ H+ + Tetrahydrofolate + N-Formyl-GAR | cytosol | 2.1.2.2 | 2135 | -
rxn03137_c0: 10-Formyltetrahydrofolate:5'-phosphoribosyl-5-amino-4-imidazolecarboxamide formyltransferase | 10-Formyltetrahydrofolate + AICAR ⇌ Tetrahydrofolate + FAICAR | cytosol | 2.1.2.3 | 3838 | -
rxn00832_c0: IMP 1,2-hydrolase (decyclizing) | H2O + IMP ⇌ FAICAR | cytosol | 2.1.2.3, 3.5.4.10 | 3838 | -
rxn03084_c0: 5'-Phosphoribosylformylglycinamide:L-glutamine amido-ligase (ADP-forming) | H2O + ATP + L-Glutamine + N-Formyl-GAR → ADP + Phosphate + L-Glutamate + H+ + 5'-Phosphoribosylformylglycinamidine | cytosol | 6.3.5.3 | 1000 and 1000 | -
rxn02937_c0: 2-(Formamido)-N1-(5-phosphoribosyl)acetamidine cyclo-ligase (ADP-forming) | ATP + 5'-Phosphoribosylformylglycinamidine → ADP + Phosphate + H+ + AIR | cytosol | 6.3.3.1 | 2134 | -
rxn05114_c0: 5-amino-1-(5-phospho-D-ribosyl)imidazole:carbon-dioxide ligase (ADP-forming) | ATP + H2CO3 + AIR → ADP + Phosphate + H+ + 5-phosphoribosyl-5-carboxyaminoimidazole | cytosol | 6.3.4.18 | 506 | -
rxn05115_c0: 5-carboxyamino-1-(5-phospho-D-ribosyl)imidazole carboxymutase | 5-phosphoribosyl-5-carboxyaminoimidazole ⇌ 5'-Phosphoribosyl-4-carboxy-5-aminoimidazole | cytosol | 5.4.99.18 | 505 | -
rxn03147_c0: 1-(5-Phosphoribosyl)-5-amino-4-carboxyimidazole:L-aspartate ligase (ADP-forming) | ATP + L-Aspartate + 5'-Phosphoribosyl-4-carboxy-5-aminoimidazole → ADP + Phosphate + H+ + SAICAR | cytosol | 6.3.2.6 | 2120 | -
rxn00915_c0: GMP:diphosphate 5-phospho-alpha-D-ribosyltransferase | PRPP + Guanine → PPi + H+ + GMP | cytosol | 2.4.2.22, 2.4.2.7, 2.4.2.8 | 1584 | -
rxn00239_c0: ATP:GMP phosphotransferase | ATP + H+ + GMP ⇌ ADP + GDP | cytosol | 2.7.4.8 | 101 | -
rxn00831_c0: Inosine 5'-monophosphate phosphohydrolase | H2O + IMP → Phosphate + Inosine | cytosol | 3.1.3.5, 3.1.3.99 | 849 or 498 or 684 | -
rxn00834_c0: IMP:NAD+ oxidoreductase | H2O + NAD + IMP ⇌ NADH + H+ + XMP | cytosol | 1.1.1.205 | 2681 | -
rxn01961_c0: Xanthosine 5'-phosphate phosphohydrolase | H2O + XMP → Phosphate + Xanthosine | cytosol | 3.1.3.5 | 684 or 849 or 498 | -
rxn01297_c0: hypoxanthine:NAD+ oxidoreductase | H2O + NAD + HYXN ⇌ NADH + H+ + XAN | cytosol | 1.17.1.4 | 1511 or 1511 or 1510 or 2831 | -
rxn01522_c0: xanthine:NAD+ oxidoreductase | H2O + NAD + XAN → NADH + H+ + Urate | cytosol | 1.1.1.204, 1.17.1.4 | 2831 or (1510 and 1511 and 1511) | -
rxn01523_c0: Urate:oxygen oxidoreductase | H2O + O2 + Urate → H2O2 + 5-Hydroxyisourate | cytosol | 1.7.3.3 | - | -
rxn04453_c0: 5-Hydroxyisourate amidohydrolase | H2O + 5-Hydroxyisourate → H+ + 5-Hydroxy-2-oxo-4-ureido-2,5-dihydro-1H-imidazole-5-carboxylate | cytosol | 3.5.2.17 | 1507 | -
rxn24134_c0: 5-hydroxy-2-oxo-4-ureido-2,5-dihydro-1H-imidazole-5-carboxylate carboxy-lyase [(S)-allantoin-forming] | H+ + 5-Hydroxy-2-oxo-4-ureido-2,5-dihydro-1H-imidazole-5-carboxylate → CO2 + (S)-(+)-allantoin | cytosol | 4.1.1.97 | 1508 | -
rxn15334_c0: (S)(+)-Allantoin amidohydrolase | H2O + (S)-(+)-allantoin → H+ + Allantoate | cytosol | 3.5.2.5 | - | -
rxn01747_c0: allantoate amidinohydrolase (decarboxylating) | H2O + 2 H+ + Allantoate ⇌ CO2 + NH3 + Ureidoglycine | cytosol | 3.5.3.9 | - | -
rxn04457_c0: rxn04457 | 5-Hydroxy-2-oxo-4-ureido-2,5-dihydro-1H-imidazole-5-carboxylate → CO2 + (R)-Allantoin | cytosol | - | - | -
rxn16356_c0: urate,NADH:oxygen oxidoreductase (5-hydroxyisourate forming) | NADH + O2 + H+ + Urate → H2O + NAD + 5-Hydroxyisourate | cytosol | 1.14.13.113 | - | -
rxn00926_c0: Adenine aminohydrolase | H2O + H+ + Adenine ⇌ NH3 + HYXN | cytosol | 3.5.4.2 | - | -
rxn01358_c0: inosine:phosphate alpha-D-ribosyltransferase | HYXN + Ribose 1-phosphate → Phosphate + Inosine | cytosol | 2.4.2.1, 2.4.2.15 | - | -
rxn01225_c0: Guanine aminohydrolase | H2O + H+ + Guanine → NH3 + XAN | cytosol | 3.5.4.3 | 1506 | -
rxn01548_c0: guanosine:phosphate alpha-D-ribosyltransferase | Guanine + Ribose 1-phosphate → Phosphate + Guanosine | cytosol | 2.4.2.1, 2.4.2.15 | - | -
rxn00097_c0: ATP:AMP phosphotransferase | ATP + AMP + H+ ⇌ 2 ADP | cytosol | 2.7.4.3 | 2561 | -
rxn00237_c0: ATP:GDP phosphotransferase | ATP + GDP ⇌ ADP + GTP | cytosol | 2.7.4.6 | 2695 | -
rxn00132_c0: Adenosine 5'-monophosphate phosphohydrolase | H2O + AMP → Phosphate + Adenosine | cytosol | 3.1.3.5 | 684 or 3870 | -
rxn01137_c0: Adenosine aminohydrolase | H2O + H+ + Adenosine → NH3 + Inosine | cytosol | 3.5.4.4 | 1516 or 2845 | -
rxn01138_c0: Adenosine:phosphate alpha-D-ribosyltransferase | Phosphate + Adenosine ⇌ Adenine + Ribose 1-phosphate | cytosol | 2.4.2.1 | - | -
rxn00095_c0: P1,P4-bis(5'-adenosyl)-tetraphosphate nucleotidebisphosphohydrolase | H2O + AppppA → 2 ADP | cytosol | 3.6.1.41 | 759 | -
rxn00236_c0: GDP phosphohydrolase | H2O + GDP → Phosphate + 2 H+ + GMP | cytosol | 3.6.1.42, 3.6.1.5, 3.6.1.6 | 476 | -
rxn00775_c0: ADPribose ribophosphohydrolase | H2O + ADPribose → AMP + 2 H+ + ribose-5-phosphate | cytosol | 3.6.1.-, 3.6.1.13, 3.6.1.21 | 651 or 1417 | -
rxn05231_c0: 2'-Deoxyadenosine 5'-diphosphate:oxidized-thioredoxin 2'-oxidoreductase | ADP + trdrd → H2O + dADP + trdox | cytosol | 1.17.4.1 | 2111 or 2110 | -
rxn01127_c0: ATP:dAMP phosphotransferase | ATP + H+ + dAMP ⇌ ADP + dADP | cytosol | 2.7.4.11, 2.7.4.3 | 2561 | -
rxn00840_c0: dATP:pyruvate 2-O-phosphotransferase | Pyruvate + dATP ⇌ Phosphoenolpyruvate + H+ + dADP | cytosol | 2.7.1.40 | 2326 | -
rxn01354_c0: dGTP:pyruvate 2-O-phosphotransferase | Pyruvate + dGTP ⇌ Phosphoenolpyruvate + H+ + dGDP | cytosol | 2.7.1.40 | 2326 | -
rxn01509_c0: ATP:(d)GMP phosphotransferase | ATP + H+ + dGMP ⇌ ADP + dGDP | cytosol | 2.7.4.12, 2.7.4.8 | 101 | -
rxn01353_c0: ATP:dGDP phosphotransferase | ATP + dGDP ⇌ ADP + dGTP | cytosol | 2.7.4.6 | 2695 | -
rxn01352_c0: dGTP triphosphohydrolase | H2O + dGTP ⇌ Deoxyguanosine + Triphosphate | cytosol | 3.1.5.1 | 2224 | -
rxn01351_c0: 2'-Deoxyguanosine 5'-triphosphate diphosphohydrolase | H2O + dGTP → PPi + 2 H+ + dGMP | cytosol | 3.6.1.-, 3.6.1.19 | 775 | -
rxn01445_c0: 2'-Deoxyguanosine 5'-monophosphate phosphohydrolase | H2O + dGMP → Phosphate + Deoxyguanosine | cytosol | 3.1.3.5 | 684 or 849 or 498 | -
rxn00839_c0: ATP:dADP phosphotransferase | ATP + dADP ⇌ ADP + dATP | cytosol | 2.7.4.6 | 2695 | -
rxn00379_c0: ATP:sulfate adenylyltransferase | ATP + Sulfate → PPi + APS | cytosol | 2.7.7.4 | 1235 or 1232 | -
rxn00361_c0: ATP:adenylylsulfate 3'-phosphotransferase | ATP + APS → ADP + 3-phosphoadenylylsulfate + H+ | cytosol | 2.7.1.25 | 1234 | -
rxn00304_c0: GTP:pyruvate 2-O-phosphotransferase | Pyruvate + GTP → GDP + Phosphoenolpyruvate + H+ | cytosol | 2.7.1.40 | 2326 | -
rxn00303_c0: ATP:GTP 3'-diphosphotransferase | ATP + GTP → AMP + 2 H+ + Guanosine 5'-triphosphate,3'-diphosphate | cytosol | 2.7.6.5 | 103 or 774 | -
rxn02449_c0: Guanosine 3'-diphosphate 5'-triphosphate 5'-phosphohydrolase | H2O + Guanosine 5'-triphosphate,3'-diphosphate → Phosphate + H+ + Guanosine 3',5'-bis(diphosphate) | cytosol | 3.6.1.11, 3.6.1.40 | 498 | -
rxn00242_c0: guanosine-3',5'-bis(diphosphate) 3'-diphosphohydrolase | H2O + Guanosine 3',5'-bis(diphosphate) → PPi + GDP | cytosol | 3.1.7.2 | 103 | -
rxn00065_c0: ATP diphosphate-lyase (cyclizing; 3',5'-cyclic-AMP-forming) | ATP → PPi + H+ + cAMP | cytosol | 4.6.1.1 | 404 or 2823 | -
rxn00140_c0: Adenosine 3',5'-phosphate 5'-nucleotidohydrolase | H2O + cAMP ⇌ AMP + H+ | cytosol | 3.1.4.17, 3.1.4.53 | 653 | -
rxn00241_c0: GTP phosphohydrolase (vesicle-releasing) | H2O + GTP → Phosphate + GDP + H+ | cytosol | 3.6.1.15, 3.6.1.5, 3.6.5.1 | 481 | -
rxn01507_c0: 2'-Deoxyadenosine 5'-monophosphate phosphohydrolase | H2O + dAMP → Phosphate + Deoxyadenosine | cytosol | 3.1.3.5 | 684 or 849 or 498 | -
rxn01858_c0: Deoxyadenosine aminohydrolase | H2O + H+ + Deoxyadenosine → NH3 + Deoxyinosine | cytosol | 3.5.4.4 | 1516 or 2845 | -
rxn00301_c0: GTP diphosphohydrolase (diphosphate-forming) | H2O + GTP → PPi + 2 H+ + GMP | cytosol | 3.6.1.19, 3.6.1.8 | 775 | -
rxn05233_c0: 2'-Deoxyguanosine 5'-diphosphate:oxidized-thioredoxin 2'-oxidoreductase | GDP + trdrd → H2O + dGDP + trdox | cytosol | 1.17.4.1 | 2127 or 500 or 1266 or 2111 or 2110 | -
rxn00063_c0: ATP diphosphohydrolase (diphosphate-forming) | H2O + ATP → PPi + AMP + 2 H+ | cytosol | 3.6.1.8 | 775 | -
rxn02517_c0: ATP:dIDP phosphotransferase | ATP + dIDP ⇌ ADP + dITP | cytosol | 2.7.4.6 | 2695 | -
rxn02518_c0: 2'-Deoxyinosine-5'-triphosphate pyrophosphohydrolase | H2O + dITP → PPi + 2 H+ + dIMP | cytosol | 3.6.1.-, 3.6.1.19 | 916 | -
rxn00327_c0: (S)-ureidoglycolate amidohydrolase (decarboxylating) | H2O + 2 H+ + Ureidoglycolate → CO2 + 2 NH3 + Glyoxalate | cytosol | 3.5.1.116, 3.5.3.19 | - | -
rxn01139_c0: adenosine 3'-phosphate phosphohydrolase | H2O + 3'-AMP → Phosphate + Adenosine | cytosol | 3.1.3.6 | - | -
rxn00514_c0: Inosine 5'-triphosphate pyrophosphohydrolase | H2O + ITP → PPi + 2 H+ + IMP | cytosol | 3.6.1.-, 3.6.1.19, 3.6.1.8 | 916 | -
rxn00515_c0: ATP:IDP phosphotransferase | ATP + IDP ⇌ ADP + ITP | cytosol | 2.7.4.6 | 2695 | -
rxn00513_c0: ITP phosphohydrolase | H2O + ITP → Phosphate + H+ + IDP | cytosol | 3.6.1.-, 3.6.1.15, 3.6.1.5 | 3869 | -